Valine, leucine and isoleucine biosynthesis in Flavonifractor sp. An82
Subsystem of 1965660.0 (lanl/friendlyNets), a genome-scale metabolic model of Flavonifractor sp. An82. It holds 10 reactions and 8 genes.
The model file names no subsystems; reactions are grouped by the subsystem or pathway that their identifiers have in BiGG, VMH, KEGG or MetaCyc, so a group may be only a fragment of its pathway.

reaction | equation | compartment | EC | gene rule | PMID
acetyl-CoA:3-methyl-2-oxobutanoate C-acetyltransferase (thioester-hydrolysing, carboxymethyl-forming) | H2O + Acetyl-CoA + 3-Methyl-2-oxobutanoate => 2-Isopropylmalate + CoA + H+ | cytosol | 2.3.3.13, 4.1.3.12 | WP_087338710.1 | -
2-Isopropylmalate hydro-lyase | 2-Isopropylmalate <=> H2O + 2-Isopropylmaleate | cytosol | 4.2.1.33 | WP_087334136.1 or WP_087334138.1 or (WP_087334136.1 and WP_087334138.1) | -
3-Isopropylmalate hydro-lyase | 3-Isopropylmalate <=> 2-Isopropylmaleate + H2O | cytosol | 4.2.1.33 | WP_087334136.1 or WP_087334138.1 or (WP_087334136.1 and WP_087334138.1) | -
(R)-2,3-Dihydroxy-3-methylpentanoate:NADP+ oxidoreductase (isomerizing) | 2,3-Dihydroxy-3-methylvalerate + NADP <=> (R)-3-Hydroxy-3-methyl-2-oxopentanoate + NADPH + H+ | cytosol | 1.1.1.86 | WP_275532291.1 | -
3-Isopropylmalate:NAD+ oxidoreductase | NAD + 3-Isopropylmalate <=> 2-isopropyl-3-oxosuccinate + NADH + H+ | cytosol | 1.1.1.85 | WP_087334135.1 | -
2-Oxo-4-methyl-3-carboxypentanoate decarboxylation | H+ + 2-isopropyl-3-oxosuccinate => CO2 + 4MOP | cytosol | - | - | -
(R)-2,3-Dihydroxy-3-methylpentanoate hydro-lyase | 2,3-Dihydroxy-3-methylvalerate => H2O + 3MOP | cytosol | 4.2.1.9 | WP_087335878.1 | -
(2R,3S)-3-methylmalate:NAD+ oxidoreductase | NADH + CO2 + 2-Oxobutyrate <=> D-erythro-3-Methylmalate + NAD | cytosol | 1.1.1.85 | WP_087334135.1 | -
(R)-2,3-Dihydroxy-3-methylbutanoate:NADP+ oxidoreductase (isomerizing) | NADP + 2,3-Dihydroxy-isovalerate <=> 2-Oxo-3-hydroxyisovalerate + NADPH + H+ | cytosol | 1.1.1.86 | WP_275532291.1 | -
pyruvate:2-oxobutanoate acetaldehydetransferase (decarboxylating) | Pyruvate + H+ + 2-Oxobutyrate => 2-Aceto-2-hydroxybutanoate + CO2 | cytosol | 2.2.1.6 | WP_087335868.1 or WP_087335919.1 | -

Genes: WP_087338710.1, WP_275532291.1, WP_087334136.1, WP_087334138.1, WP_087334135.1, WP_087335878.1, WP_087335868.1, WP_087335919.1